Sulfur metabolism in Pyramidobacter piscolens
Subsystem of 638849.22 (emmamglass/ProbioticsAndWomensHealth), a genome-scale metabolic model of Pyramidobacter piscolens. It holds 5 reactions and 3 genes.
The model file names no subsystems; reactions are grouped by the subsystem or pathway that their identifiers have in BiGG, VMH, KEGG or MetaCyc, so a group may be only a fragment of its pathway.
The model names genes by KEGG entries, such as dfi:AXF13_04710. These are probably homologs, not this organism's own genes.

1. Phosphoadenylyl-Sulfate Reductase (Thioredoxin), EC 1.8.4.8
   3-phosphoadenylylsulfate + trdrd ⇌ Adenosine 3-5-bisphosphate + Sulfite + H+ + trdox  (cytosol)
   Genes: dfi:AXF13_04710

2. alkanesulfonate, reduced-FMN:oxygen oxidoreductase, EC 1.14.14.5
   Alkanesulfonate + O2 + FMNH2 ⇌ H2O + FMN + Sulfite + RCHO  (cytosol)
   Genes: pam:PANA_1376

3. 3'-Phospho-5'-Adenylyl Sulfate 3'-Phosphohydrolase, EC 3.1.3.7
   H2O + 3-phosphoadenylylsulfate → Phosphate + APS  (cytosol)
   Genes: aco:Amico_0969

4. Methanethiol:oxygen oxidoreductase, EC 1.8.3.4
   H2O + O2 + MTTL → H2O2 + Formaldehyde + H+ + H2S  (cytosol)

5. L-Homocysteine Hydrogen-Sulfide-Lyase (Deaminating; 2-Oxobutanoate-Forming), EC 4.4.1.2
   H2O + Homocysteine → NH3 + H+ + 2-Oxobutyrate + H2S  (cytosol)

Genes: dfi:AXF13_04710, aco:Amico_0969, pam:PANA_1376